1313.39228 (emmamglass/PATHGENN): Nitrogen metabolism
Organism: an organism or community that the file does not name
4 reactions and 6 genes.
The model file names no subsystems; reactions are grouped by the subsystem or pathway that their identifiers have in BiGG, VMH, KEGG or MetaCyc, so a group may be only a fragment of its pathway.
The model names genes by KEGG entries, such as amij:EQM06_11510. These are probably homologs, not this organism's own genes.

1. ethylnitronate:oxygen 2-oxidoreductase (nitrite-forming), EC 1.13.12.16
   Ethylnitronate + O2 + H+ + FMNH2 <-> Acetaldehyde + Nitrite + H2O + FMN  (cytosol)
   Genes: amij:EQM06_11510

2. ammonium-hydroxide:NADP+ oxidoreductase, EC 1.7.1.4
   3 NADH + 4 H+ + Nitrite -> NH4OH + H2O + 3 NAD  (cytosol)
   Genes: hpk:Hprae_0884

3. ATP:carbamate phosphotransferase, EC 2.7.2.2
   Carbamate + ATP <-> ADP + Carbamoylphosphate  (cytosol)
   Genes: spn:SP_1276 or spn:SP_1275 or spn:SP_2151 or haxi:HAALTHF_04080n

4. Nitrite Reductase (Nad(P)H), EC 1.7.1.4
   2 H2O + 3 NADP + NH3 -> 3 NADPH + 4 H+ + Nitrite  (cytosol)

Genes: amij:EQM06_11510, hpk:Hprae_0884, spn:SP_1276, spn:SP_1275, spn:SP_2151, haxi:HAALTHF_04080n